# Vancomycin resistance - Chryseobacterium sp. 3008163
KEGG pathway chrs01502
Organism: Chryseobacterium sp. 3008163 (Prokaryotes > Bacteria > Bacteroidota > Chryseobacterium)
Derived from the reference map by orthology, which does not show that the pathway is active here.
Only part of this genome's gene assignments is listed here.
Class: Human Diseases > Drug resistance: antimicrobial

[Genes]
EAG08_11635: phospho-N-acetylmuramoyl-pentapeptide-transferase [K01000; EC 2.7.8.13]
EAG08_14775: D-alanine--D-alanine ligase [K01921; EC 6.3.2.4]
murF (EAG08_16620): UDP-N-acetylmuramoyl-tripeptide--D-alanyl-D-alanine ligase [K01929; EC 6.3.2.10]
murG (EAG08_11650): undecaprenyldiphospho-muramoylpentapeptide beta-N-acetylglucosaminyltransferase [K02563; EC 2.4.1.227]
EAG08_14540: vancomycin B-type resistance protein [K18346]
